378_genome (pavan-kumar-s/community_modelling): limonene degradation IV (anaerobic)
Organism: an organism or community that the file does not name
23 reactions and 3 genes.

- H2O + NADP + 2,5-Dioxopentanoate <-> 2 H+ + 2-Oxoglutarate + NADPH in the cytosol. 2,5-dioxopentanoate:NADP+ 5-oxidoreductase (EC 1.2.1.26), encoded by NODE_1_2214912_2216345.
- H2O + NAD + Acetaldehyde -> 2 H+ + NADH + Acetate in the cytosol. Acetaldehyde:NAD+ oxidoreductase (EC 1.2.1.3, 1.1.1.70), encoded by NODE_1_2214912_2216345.
- 2 H+ + NADH + beta-Alanine <-> H2O + NAD + 3-Aminopropanal in the cytosol. 3-aminopropanal:NAD+ oxidoreductase (EC 1.2.1.19, 1.5.1.35), encoded by NODE_1_2214912_2216345.
- H2O + NAD + D-Glyceraldehyde -> 2 H+ + NADH + Glycerate in the cytosol. D-Glyceraldehyde:NAD+ oxidoreductase (EC 1.2.1.3, 1.1.1.70), encoded by NODE_1_2214912_2216345.
- H2O + NADP + 4-Aminobutanal -> 2 H+ + NADPH + GABA in the cytosol. 4-Aminobutyraldehyde:NAD+ oxidoreductase (EC 1.2.1.3, 1.1.1.70), encoded by NODE_1_2214912_2216345.
- H2O + NAD + 4-Aminobutanal -> 2 H+ + NADH + GABA in the cytosol. 4-aminobutanal:NAD+ 1-oxidoreductase (EC 1.2.1.19, 1.5.1.35), encoded by NODE_1_2214912_2216345.
- H2O + NAD + Indoleacetaldehyde <-> 2 H+ + NADH + Indoleacetate in the cytosol. Indole-3-acetaldehyde:NAD+ oxidoreductase (EC 1.2.1.3, 1.1.1.70), encoded by NODE_1_2214912_2216345.
- H2O + NAD + 2-Propyn-1-al <-> 2 H+ + NADH + Propynoate in the cytosol. 2-Propyn-1-al:NAD+ oxidoreductase (EC 1.2.1.3, 1.1.1.70), encoded by NODE_1_2214912_2216345.
- 2 H2O + NAD + Glucurone -> 3 H+ + NADH + D-Glucarate in the cytosol. D-Glucuronolactone:NAD+ oxidoreductase (EC 1.2.1.3, 1.1.1.70), encoded by NODE_1_2214912_2216345.
- H2O + NAD + 4-Trimethylammoniobutanal <-> 2 H+ + NADH + gamma-butyrobetaine in the cytosol. 4-Trimethylammoniobutanal:NAD+ 1-oxidoreductase (EC 1.2.1.47), encoded by NODE_1_2214930_2216351.
- H2O + NAD + Protocatechuatealdehyde <-> 2 H+ + NADH + Homoprotocatechuate in the cytosol. 3,4-Dihydroxyphenylacetaldehyde:NAD+ oxidoreductase (EC 1.2.1.29), encoded by NODE_1_2214897_2216339.
- H2O + NAD + 3-Oxo-2-methylpropanoate <-> 2 H+ + NADH + Methylmalonate in the cytosol. (S)-Methylmalonate semialdehyde:NAD+ oxidoreductase (EC 1.2.1.3, 1.1.1.70), encoded by NODE_1_2214912_2216345.
- H2O + NAD + Imidazole acetaldehyde <-> 2 H+ + NADH + 4-Imidazoleacetate in the cytosol. Imidazole acetaldehyde:NAD+ oxidoreductase (EC 1.2.1.3, 1.1.1.70), encoded by NODE_1_2214912_2216345.
- H2O + NAD + 3alpha,7alpha-Dihydroxy-5beta-cholestan-26-al <-> 2 H+ + NADH + 3alpha,7alpha-Dihydroxy-5beta-cholestanate in the cytosol. 3alpha,7alpha-Dihydroxy-5beta-cholestan-26-al:NAD+ oxidoreductase (EC 1.2.1.3, 1.1.1.70), encoded by NODE_1_2214912_2216345.
- H2O + NAD + 3,4-Dihydroxymandelaldehyde <-> 2 H+ + NADH + Dihydroxymandelic acid in the cytosol. 3,4-Dihydroxymandelaldehyde:NAD+ oxidoreductase (EC 1.2.1.3, 1.1.1.70), encoded by NODE_1_2214912_2216345.
- H2O + NAD + 3-Methoxy-4-hydroxyphenylglycolaldehyde <-> 2 H+ + NADH + Vanillylmandelic acid in the cytosol. 3-Methoxy-4-hydroxyphenylglycolaldehyde:NAD+ oxidoreductase (EC 1.2.1.3, 1.1.1.70), encoded by NODE_1_2214912_2216345.
- H2O + NAD + 5-Hydroxyindoleacetaldehyde <-> 2 H+ + NADH + 5-Hydroxyindoleacetate in the cytosol. 5-Hydroxyindoleacetaldehyde:NAD+ oxidoreductase (EC 1.2.1.3, 1.1.1.70), encoded by NODE_1_2214912_2216345.
- H2O + NAD + N4-Acetylaminobutanal <-> 2 H+ + NADH + 4-Acetamidobutanoate in the cytosol. N4-Acetylaminobutanal:NAD+ oxidoreductase (EC 1.2.1.3, 1.1.1.70), encoded by NODE_1_2214912_2216345.
- H2O + NAD + 2-Chloroethanal <-> 2 H+ + NADH + Chloroacetic acid in the cytosol. Chloroacetaldehyde:NAD+ oxidoreductase (EC 1.2.1.3, 1.1.1.70), encoded by NODE_1_2214912_2216345.
- H2O + NAD + Perillaldehyde <-> 2 H+ + NADH + Perillic acid in the cytosol. Aldehyde:NAD+ oxidoreductase (EC 1.2.1.3, 1.1.1.70), encoded by NODE_1_2214912_2216345.
- H2O + NAD + octanal <-> 2 H+ + NADH + octanoate in the cytosol. 1-octanal dehydrogenase (NAD+) (EC 1.2.1.3, 1.1.1.70), encoded by NODE_1_2214912_2216345.
- H2O + NAD + 1-Octanal <-> 2 H+ + NADH + octanoate in the cytosol. fatty aldehyde dehydrogenase (EC 1.2.1.3, 1.1.1.70), encoded by NODE_1_2214912_2216345.
- H2O + NAD + 3-Butyn-1-al <-> 2 H+ + NADH + 3-Butynoate in the cytosol. 3-Butyn-1-al:NAD+ oxidoreductase (EC 1.2.1.3, 1.1.1.70), encoded by NODE_1_2214912_2216345.